AGORA2 Acinetobacter baumannii AB 2008 23 01 01 7: Vitamin B12 metabolism
Organism: Acinetobacter baumannii AB 2008 23 01 01 7
14 reactions and 9 genes.

1. Cobinamide adenyltransferase (CBIAT), EC 2.5.1.17
   ATP + Cobinamide + proton <=> Adenosyl cobinamide + triphosphate(5-)  (cytosol)

2. Adenosyl cobinamide kinase (ADOCBIK), EC 2.7.1.156
   Adenosyl cobinamide + ATP => Adenosyl cobinamide phosphate + ADP + proton  (cytosol)
   Genes: B757_RS0119255

3. Adenosyl cobinamide phosphate guanyltransferase (ACBIPGT), EC 2.7.1.156
   Adenosyl cobinamide phosphate + GTP + proton => Adenosine-GDP-cobinamide + Diphosphate  (cytosol)
   Genes: 1221261.3.3729_35.peg

4. Adenosylcobalamin 5-phosphate synthase (ADOCBLS), EC 3.1.3.73
   Adenosine-GDP-cobinamide + N1-(alpha-D-ribosyl)-5,6-dimethylbenzimidazole => Adenosylcobalamin + GMP + proton  (cytosol)
   Genes: 1221261.3.3733_38.peg

5. Adenosyl cobinamide kinase (GTP) (ADOCBIK2), EC 2.7.1.156
   Adenosyl cobinamide + GTP => Adenosyl cobinamide phosphate + GDP + proton  (cytosol)
   Genes: B757_RS0119255

6. cobaltochelatase (COCHL), EC 6.6.1.2
   ATP + Co2+ + Water + Hydrogenobyrinate a,c diamide => ADP + Cob(II)yrinate a,c diamide + 3 proton + hydrogenphosphate  (cytosol)
   Genes: 1221261.3.1639_44.peg

7. Oxygen Independent coproporphyrinogen-III oxidase (CPPPGO2), EC 1.3.99.22
   2 S-Adenosyl-L-methionine + Coproporphyrinogen III => 2 Carbon dioxide + 2 5-Deoxyadenosine + 2 L-methionine + Protoporphyrinogen IX  (cytosol)

8. protoporphyrinogen oxidase (anaerobic) (PPPGO3), EC 1.3.3.4
   3 Fumarate + Protoporphyrinogen IX => Protoporphyrin + 3 Succinate  (cytosol)

9. cob(I)yrinic acid a,c-diamide adenosyltransferase (CYRDAAT), EC 2.5.1.17
   ATP + Cob(I)yrinate a,c diamide + proton => Adenosyl cobyrinate diamide + triphosphate(5-)  (cytosol)
   Genes: 1221261.3.1210_30.peg

10. alpha-ribazole 5-phosphate phosphatase (RZ5PP), EC 3.1.3.-
   N1-(5-Phospho-alpha-D-ribosyl)-5,6-dimethylbenzimidazole + Water => hydrogenphosphate + N1-(alpha-D-ribosyl)-5,6-dimethylbenzimidazole  (cytosol)
   Genes: B757_RS0119265

11. S adenosyl L methionine uroporphyrinogen III C methyltransferase (UPP3MT3)
   S-Adenosyl-L-methionine + Uroporphyrinogen III <=> S-Adenosyl-L-homocysteine + proton + Precorrin 1  (cytosol)
   Genes: B757_RS0105365

12. S adenosyl L methionine precorrin 1 C methyltransferase (P1CM)
   S-Adenosyl-L-methionine + Precorrin 1 <=> S-Adenosyl-L-homocysteine + dihydrosirohydrochlorin  (cytosol)
   Genes: B757_RS0105365

13. sirohydrochlorin dehydrogenase (NAD) (SHCHD2), EC 1.3.1.76, 2.1.1.107
   dihydrosirohydrochlorin + Nicotinamide adenine dinucleotide => proton + Nicotinamide adenine dinucleotide - reduced + sirohydrochlorin  (cytosol)
   Genes: 1221261.3.1021_1_2.peg or 1221261.3.1021_1_2.peg or 1221261.3.1051_1_2.peg or 1221261.3.1051_1_2.peg

14. sirohydrochlorin ferrochelatase (SHCHF), EC 2.1.1.107, 1.3.1.76, 4.99.1.4
   Fe2+ + sirohydrochlorin => 3 proton + Siroheme  (cytosol)
   Genes: B757_RS0105365

Genes: 1221261.3.3729_35.peg, B757_RS0119255, 1221261.3.3733_38.peg, 1221261.3.1639_44.peg, 1221261.3.1210_30.peg, B757_RS0105365, B757_RS0119265, 1221261.3.1021_1_2.peg, 1221261.3.1051_1_2.peg